octanoyl-[acyl-carrier protein] biosynthesis (mitochondria, yeast) in an organism or community that the file does not name
Subsystem of filtered-Reactions.tbl (DriesClose/Validation-PaRMMoSaHN), a genome-scale metabolic model of an organism or community that the file does not name. It holds 21 reactions and 5 genes.

1. Tetradecanoyl-[acyl-carrier protein]:malonyl-[acyl-carrier-protein] C-acyltransferase (decarboxylating) (rxn05344_c0), EC 2.3.1.179, 2.3.1.41
   H+ + Myristoyl-ACP + Malonyl-acyl-carrierprotein- -> CO2 + 3-oxohexadecanoyl-acp + ACP  (cytosol)
   Genes: KMAKEL_15470 or KMAKEL_15480 or KMAKEL_19540 or KMAKEL_19550 or KMAKEL_19555
   KEGG R04968; MetaNetX MNXR109257

2. butyryl-[acyl-carrier protein]:malonyl-[acyl-carrier-protein] C-acyltransferase (decarboxylating) (rxn05346_c0), EC 2.3.1.179, 2.3.1.41
   H+ + Butyryl-ACP + Malonyl-acyl-carrierprotein- -> CO2 + 3-Oxohexanoyl-[acp] + ACP  (cytosol)
   Genes: KMAKEL_15470 or KMAKEL_15480 or KMAKEL_19540 or KMAKEL_19550 or KMAKEL_19555
   KEGG R04952; MetaNetX MNXR109245

3. Decanoyl-[acyl-carrier protein]:malonyl-[acyl-carrier-protein] C-acyltransferase (decarboxylating) (rxn05348_c0), EC 2.3.1.179, 2.3.1.41
   H+ + Decanoyl-ACP + Malonyl-acyl-carrierprotein- -> CO2 + 3-oxododecanoyl-acp + ACP  (cytosol)
   Genes: KMAKEL_15470 or KMAKEL_15480 or KMAKEL_19540 or KMAKEL_19550 or KMAKEL_19555
   KEGG R04963; MetaNetX MNXR109254

4. Octanoyl-[acyl-carrier protein]:malonyl-CoA C-acyltransferase(decarboxylating, oxoacyl- and enoyl-reducing and thioester-hydrolysing) (rxn05352_c0), EC 2.3.1.86, 2.3.1.85
   H+ + NADPH + (2E)-Octenoyl-[acp] -> NADP + Octanoyl-ACP  (cytosol)
   Genes: KMAKEL_15470 or KMAKEL_19540
   KEGG R04959; MetaNetX MNXR109250

5. Octanoyl-[acyl-carrier protein]:malonyl-[acyl-carrier-protein] C-acyltransferase (decarboxylating) (rxn05343_c0), EC 2.3.1.179, 2.3.1.41
   H+ + Octanoyl-ACP + Malonyl-acyl-carrierprotein- -> CO2 + 3-oxodecanoyl-acp + ACP  (cytosol)
   Genes: KMAKEL_15470 or KMAKEL_15480 or KMAKEL_19540 or KMAKEL_19550 or KMAKEL_19555
   KEGG R04960; MetaNetX MNXR109251

6. Dodecanoyl-[acyl-carrier protein]: malonyl-CoA C-acyltransferase(decarboxylating, oxoacyl- and enoyl-reducing and thioester-hydrolysing) (rxn05355_c0), EC 2.3.1.86, 2.3.1.85
   H+ + NADPH + (2E)-Dodecenoyl-[acp] -> NADP + Dodecanoyl-ACP  (cytosol)
   Genes: KMAKEL_15470 or KMAKEL_19540
   KEGG R04725; MetaNetX MNXR109081

7. dodecanoyl-[acyl-carrier-protein]:malonyl-[acyl-carrier-protein] C-acyltransferase (decarboxylating) (rxn05345_c0), EC 2.3.1.179, 2.3.1.41
   H+ + Dodecanoyl-ACP + Malonyl-acyl-carrierprotein- -> CO2 + 3-oxotetradecanoyl-acp + ACP  (cytosol)
   Genes: KMAKEL_15470 or KMAKEL_15480 or KMAKEL_19540 or KMAKEL_19550 or KMAKEL_19555
   KEGG R04726; MetaNetX MNXR109082

8. Hexanoyl-[acyl-carrier protein]:oxoacyl- and enoyl-reducing and thioester-hydrolysing) (rxn05357_c0), EC 2.3.1.86, 2.3.1.85
   H+ + NADPH + (2E)-Hexenoyl-[acp] -> NADP + Hexanoyl-ACP  (cytosol)
   Genes: KMAKEL_15470 or KMAKEL_19540
   KEGG R04956; MetaNetX MNXR109247

9. hexanoyl-[acyl-carrier protein]:malonyl-[acyl-carrier-protein] C-acyltransferase (decarboxylating) (rxn05350_c0), EC 2.3.1.179, 2.3.1.41
   H+ + Hexanoyl-ACP + Malonyl-acyl-carrierprotein- -> CO2 + 3-oxooctanoyl-acp + ACP  (cytosol)
   Genes: KMAKEL_15470 or KMAKEL_15480 or KMAKEL_19540 or KMAKEL_19550 or KMAKEL_19555
   KEGG R04957; MetaNetX MNXR109248

10. 3-oxoacyl-[acyl-carrier-protein] synthase (n-C12:1) (rxn07997_c0), EC 2.3.1.179, 2.3.1.41
   H+ + Malonyl-acyl-carrierprotein- + cis-dec-3-enoyl-[acyl-carrier protein] -> CO2 + ACP + 3-oxo-cis-dodec-5-enoyl-[acyl-carrier protein]  (cytosol)
   Genes: KMAKEL_15480 or KMAKEL_19550 or KMAKEL_19555

11. 3-oxoacyl-[acyl-carrier-protein] synthase (n-C14:1) (rxn07998_c0), EC 2.3.1.179, 2.3.1.41
   H+ + Malonyl-acyl-carrierprotein- + cis-dodec-5-enoyl-[acyl-carrier protein] -> CO2 + ACP + 3-oxo-cis-myristol-7-eoyl-[acyl-carrier protein]  (cytosol)
   Genes: KMAKEL_15480 or KMAKEL_19550 or KMAKEL_19555

12. 3-oxoacyl-[acyl-carrier-protein] synthase (n-C16:1) (rxn08000_c0), EC 2.3.1.179, 2.3.1.41
   H+ + Malonyl-acyl-carrierprotein- + Tetradecenoyl-ACP -> CO2 + ACP + 3-oxo-cis-palm-9-eoyl-[acyl-carrier protein]  (cytosol)
   Genes: KMAKEL_15480 or KMAKEL_19550 or KMAKEL_19555

13. 3-oxoacyl-[acyl-carrier-protein] synthase (n-C18:0) (rxn08001_c0), EC 2.3.1.179, 2.3.1.41
   H+ + Malonyl-acyl-carrierprotein- + Palmitoyl-ACP -> CO2 + ACP + 3-Oxooctadecanoyl-[acyl-carrier protein]  (cytosol)
   Genes: KMAKEL_15480 or KMAKEL_19550 or KMAKEL_19555

14. 3-oxoacyl-[acyl-carrier-protein] synthase (n-C18:1) (rxn08002_c0), EC 2.3.1.179, 2.3.1.41
   H+ + Malonyl-acyl-carrierprotein- + Hexadecenoyl-ACP -> CO2 + ACP + 3-oxo-cis-vacc-11-enoyl-[acyl-carrier protein]  (cytosol)
   Genes: KMAKEL_15480 or KMAKEL_19550 or KMAKEL_19555

15. b-ketoacyl synthetase (Iso-C14:0) (rxn13667_c0), EC 2.3.1.179, 2.3.1.41
   12 H+ + 8 NADPH + 4 Malonyl-acyl-carrierprotein- + Iso-C6:0 ACP -> 4 CO2 + 4 H2O + 8 NADP + 4 ACP + Iso-C14:0 ACP  (cytosol)
   Genes: KMAKEL_15480 or KMAKEL_19550 or KMAKEL_19555

16. b-ketoacyl synthetase (Iso-C15:0) (rxn13668_c0), EC 2.3.1.179, 2.3.1.41
   12 H+ + 8 NADPH + 4 Malonyl-acyl-carrierprotein- + Iso-C7:0 ACP -> 4 CO2 + 4 H2O + 8 NADP + 4 ACP + iso-C15:0 ACP  (cytosol)
   Genes: KMAKEL_15480 or KMAKEL_19550 or KMAKEL_19555

17. b-ketoacyl synthetase (C15:0) (rxn13669_c0), EC 2.3.1.179, 2.3.1.41
   15 H+ + 10 NADPH + 5 Malonyl-acyl-carrierprotein- + Fatty Acid (n-C5:0 ACP) -> 5 CO2 + 5 H2O + 10 NADP + 5 ACP + pentadecanoyl-ACP (n-C15:0ACP)  (cytosol)
   Genes: KMAKEL_15480 or KMAKEL_19550 or KMAKEL_19555

18. b-ketoacyl synthetase (Iso-C16:0) (rxn13671_c0), EC 2.3.1.179, 2.3.1.41
   15 H+ + 10 NADPH + 5 Malonyl-acyl-carrierprotein- + Iso-C6:0 ACP -> 5 CO2 + 5 H2O + 10 NADP + 5 ACP + Iso-C16:0 ACP  (cytosol)
   Genes: KMAKEL_15480 or KMAKEL_19550 or KMAKEL_19555

19. b-ketoacyl synthetase (C17:0) (rxn13673_c0), EC 2.3.1.179, 2.3.1.41
   18 H+ + 12 NADPH + 6 Malonyl-acyl-carrierprotein- + Fatty Acid (n-C5:0 ACP) -> 6 CO2 + 6 H2O + 12 NADP + 6 ACP + heptadecanoyl-ACP (n-C17:0ACP)  (cytosol)
   Genes: KMAKEL_15480 or KMAKEL_19550 or KMAKEL_19555

20. MALONYL-ACPDECARBOX-RXN (rxn27984_c0), EC 2.3.1.179, 2.3.1.41
   H+ + Malonyl-acyl-carrierprotein- -> CO2 + Acetyl-ACP  (cytosol)
   Genes: KMAKEL_15480 or KMAKEL_19550 or KMAKEL_19555

21. Acyl-[acyl-carrier-protein]:malonyl-[acyl-carrier-protein] C-acyltransferase (decarboxylating) (rxn05347_c0), EC 2.3.1.179, 2.3.1.41
   H+ + Malonyl-acyl-carrierprotein- + Acetyl-ACP -> CO2 + Acetoacetyl-ACP + ACP  (cytosol)
   Genes: KMAKEL_15470 or KMAKEL_15480 or KMAKEL_19540 or KMAKEL_19550 or KMAKEL_19555
   KEGG R04355; MetaNetX MNXR100912

Genes: KMAKEL_15470, KMAKEL_15480, KMAKEL_19540, KMAKEL_19550, KMAKEL_19555